Oryza_sativa_SEED_model (dengxiao01/model_contorl): Pyrimidine metabolism
Organism: Oryza sativa
59 reactions and 33 genes.
The model file names no subsystems; reactions are grouped by the subsystem or pathway that their identifiers have in BiGG, VMH, KEGG or MetaCyc, so a group may be only a fragment of its pathway.

1. UDP phosphohydrolase, EC 3.6.1.5, 3.6.1.6
   H2O + UDP => Phosphate + 2 H+ + UMP  (cytosol_0)
   Genes: LOC_Os07g48430.1 or LOC_Os03g21120.1

2. ATP UMP phosphotransferase, EC 2.7.4.14, 2.7.4.22, 2.7.4.4
   ATP + H+ + UMP <=> ADP + UDP  (cytosol_0)
   Genes: LOC_Os02g53790.1 or LOC_Os06g10200.2 or LOC_Os07g43170.1

3. Uridine 5'-monophosphate phosphohydrolase, EC 3.1.3.5
   H2O + UMP <=> Phosphate + Uridine  (cytosol_0)
   Genes: LOC_Os03g44660.1

4. Uridine ribohydrolase, EC 3.2.2.3
   H2O + Uridine <=> Uracil + beta-D-Ribofuranose  (cytosol_0)
   Genes: LOC_Os08g44370.1 or LOC_Os09g39440.1

5. UDP phosphohydrolase g0, EC 3.6.1.5, 3.6.1.6
   H2O + UDP => Phosphate + 2 H+ + UMP  (Golgi_0)
   Genes: LOC_Os07g48430.1 or LOC_Os03g21120.1

6. ATP UDP phosphotransferase, EC 2.7.4.6
   ATP + UDP <=> ADP + UTP  (cytosol_0)
   Genes: LOC_Os10g41410.1 or LOC_Os12g36194.1 or LOC_Os05g51700.1 or LOC_Os07g30970.1

7. UTP phosphohydrolase, EC 3.6.1.15, 3.6.1.39, 3.6.1.5
   H2O + UTP => Phosphate + UDP + H+  (cytosol_0)
   Genes: LOC_Os07g48430.1 or LOC_Os03g21120.1

8. UTP L glutamine amido ligase ADP forming, EC 6.3.4.2
   H2O + ATP + L-Glutamine + UTP => ADP + Phosphate + L-Glutamate + CTP + 2 H+  (cytosol_0)
   Genes: LOC_Os01g46570.1 or LOC_Os01g43020.1 or LOC_Os05g49770.1 or LOC_Os12g36950.1 or LOC_Os05g49460.1 or LOC_Os05g49520.1

9. CTP phosphohydrolase, EC 3.6.1.15, 3.6.1.5
   H2O + CTP => Phosphate + H+ + CDP  (cytosol_0)
   Genes: LOC_Os07g48430.1 or LOC_Os03g21120.1

10. ATP:CMP phosphotransferase, EC 2.7.4.14, 2.7.4.25
   ATP + CMP + H+ <=> ADP + CDP  (cytosol_0)
   Genes: LOC_Os02g53790.1 or LOC_Os06g10200.2 or LOC_Os07g43170.1

11. CDP phosphohydrolase, EC 3.6.1.5, 3.6.1.6
   H2O + CDP => Phosphate + CMP + 2 H+  (cytosol_0)
   Genes: LOC_Os07g48430.1 or LOC_Os03g21120.1

12. ATP CDP phosphotransferase, EC 2.7.4.6
   ATP + CDP <=> ADP + CTP  (cytosol_0)
   Genes: LOC_Os10g41410.1 or LOC_Os12g36194.1 or LOC_Os05g51700.1 or LOC_Os07g30970.1

13. ATP UDP phosphotransferase d0, EC 2.7.4.6
   ATP + UDP <=> ADP + UTP  (stroma_0)
   Genes: LOC_Os10g41410.1 or LOC_Os12g36194.1 or LOC_Os05g51700.1 or LOC_Os07g30970.1

14. ATP UDP phosphotransferase m0, EC 2.7.4.6
   ATP + UDP <=> ADP + UTP  (mitochondria_0)
   Genes: LOC_Os10g41410.1 or LOC_Os12g36194.1 or LOC_Os05g51700.1 or LOC_Os07g30970.1

15. ATP UDP phosphotransferase n0, EC 2.7.4.6
   ATP + UDP <=> ADP + UTP  (nucleus_0)
   Genes: LOC_Os10g41410.1 or LOC_Os12g36194.1 or LOC_Os05g51700.1 or LOC_Os07g30970.1

16. ATP UDP phosphotransferase x0, EC 2.7.4.6
   ATP + UDP <=> ADP + UTP  (peroxisome_0)
   Genes: LOC_Os10g41410.1 or LOC_Os12g36194.1 or LOC_Os05g51700.1 or LOC_Os07g30970.1

17. UTP phosphohydrolase g0, EC 3.6.1.15, 3.6.1.39, 3.6.1.5
   H2O + UTP => Phosphate + UDP + H+  (Golgi_0)
   Genes: LOC_Os07g48430.1 or LOC_Os03g21120.1

18. Cytidine-5'-monophosphate phosphohydrolase, EC 3.1.3.5, 3.1.3.91
   H2O + CMP <=> Phosphate + Cytidine  (cytosol_0)
   Genes: LOC_Os03g44660.1

19. CTP phosphohydrolase g0, EC 3.6.1.15, 3.6.1.5
   H2O + CTP => Phosphate + H+ + CDP  (Golgi_0)
   Genes: LOC_Os07g48430.1 or LOC_Os03g21120.1

20. CDP phosphohydrolase g0, EC 3.6.1.5, 3.6.1.6
   H2O + CDP => Phosphate + CMP + 2 H+  (Golgi_0)
   Genes: LOC_Os07g48430.1 or LOC_Os03g21120.1

21. ATP CDP phosphotransferase d0, EC 2.7.4.6
   ATP + CDP <=> ADP + CTP  (stroma_0)
   Genes: LOC_Os10g41410.1 or LOC_Os12g36194.1 or LOC_Os05g51700.1 or LOC_Os07g30970.1

22. ATP CDP phosphotransferase m0, EC 2.7.4.6
   ATP + CDP <=> ADP + CTP  (mitochondria_0)
   Genes: LOC_Os10g41410.1 or LOC_Os12g36194.1 or LOC_Os05g51700.1 or LOC_Os07g30970.1

23. ATP CDP phosphotransferase n0, EC 2.7.4.6
   ATP + CDP <=> ADP + CTP  (nucleus_0)
   Genes: LOC_Os10g41410.1 or LOC_Os12g36194.1 or LOC_Os05g51700.1 or LOC_Os07g30970.1

24. ATP CDP phosphotransferase x0, EC 2.7.4.6
   ATP + CDP <=> ADP + CTP  (peroxisome_0)
   Genes: LOC_Os10g41410.1 or LOC_Os12g36194.1 or LOC_Os05g51700.1 or LOC_Os07g30970.1

25. hydrogen carbonate L glutamine amido ligase ADP forming carbamate phosphorylating d0, EC 6.3.5.5
   H2O + 2 ATP + L-Glutamine + H2CO3 => 2 ADP + Phosphate + L-Glutamate + 2 H+ + Carbamoylphosphate  (stroma_0)
   Genes: LOC_Os01g38970.1 or LOC_Os02g47850.1

26. Carbamoyl-phosphate:L-aspartate carbamoyltransferase, EC 2.1.3.2
   L-Aspartate + Carbamoylphosphate <=> Phosphate + H+ + N-Carbamoyl-L-aspartate  (stroma_0)
   Genes: LOC_Os08g15030.1

27. (S)-Dihydroorotate amidohydrolase, EC 3.5.2.3
   H2O + S-Dihydroorotate <=> H+ + N-Carbamoyl-L-aspartate  (stroma_0)
   Genes: LOC_Os01g54370.1

28. 5,6-Dihydrouracil:NADP+ oxidoreductase, EC 1.3.1.2
   NADP + Hydrouracil <=> NADPH + H+ + Uracil  (stroma_0)
   Genes: LOC_Os02g50350.1

29. UMP diphosphate phospho alpha D ribosyltransferase d0, EC 2.4.2.9
   Uracil + PRPP => PPi + H+ + UMP  (stroma_0)
   Genes: LOC_Os05g38170.1

30. dCMP aminohydrolase, EC 3.5.4.12
   H2O + H+ + dCMP => NH3 + dUMP  (cytosol_0)
   Genes: LOC_Os01g55974.1

31. 5,10-Methylenetetrahydrofolate:dUMP C-methyltransferase, EC 2.1.1.45
   5-10-Methylenetetrahydrofolate + dUMP => dTMP + Dihydrofolate  (cytosol_0)
   Genes: LOC_Os12g26060.1 or LOC_Os11g29390.1

32. ATP:dTMP phosphotransferase, EC 2.7.4.12, 2.7.4.13, 2.7.4.9
   ATP + H+ + dTMP <=> ADP + dTDP  (cytosol_0)
   Genes: LOC_Os07g44630.2

33. dTDP phosphohydrolase, EC 3.6.1.5, 3.6.1.6
   H2O + dTDP => Phosphate + 2 H+ + dTMP  (cytosol_0)
   Genes: LOC_Os07g48430.1 or LOC_Os03g21120.1

34. ATP dTDP phosphotransferase, EC 2.7.4.6
   ATP + dTDP <=> ADP + TTP  (cytosol_0)
   Genes: LOC_Os10g41410.1 or LOC_Os12g36194.1 or LOC_Os05g51700.1 or LOC_Os07g30970.1

35. dTTP nucleotidohydrolase, EC 3.6.1.15, 3.6.1.39, 3.6.1.5
   H2O + TTP => Phosphate + H+ + dTDP  (cytosol_0)
   Genes: LOC_Os07g48430.1 or LOC_Os03g21120.1

36. Orotidine 5 phosphate diphosphate phospho alpha D ribosyl transferase, EC 2.4.2.10
   PRPP + Orotate => PPi + H+ + Orotidylic acid  (cytosol_0)
   Genes: LOC_Os01g72240.1 or LOC_Os01g72250.1

37. orotidine 5 phosphate carboxy lyase UMP forming, EC 4.1.1.23
   H+ + Orotidylic acid => CO2 + UMP  (cytosol_0)
   Genes: LOC_Os01g72240.1 or LOC_Os01g72250.1

38. (S)-Dihydroorotate amidohydrolase, EC 3.5.2.3
   H2O + S-Dihydroorotate <=> H+ + N-Carbamoyl-L-aspartate  (cytosol_0)
   Genes: LOC_Os01g54370.1

39. ATP dTDP phosphotransferase d0, EC 2.7.4.6
   ATP + dTDP <=> ADP + TTP  (stroma_0)
   Genes: LOC_Os10g41410.1 or LOC_Os12g36194.1 or LOC_Os05g51700.1 or LOC_Os07g30970.1

40. ATP dTDP phosphotransferase n0, EC 2.7.4.6
   ATP + dTDP <=> ADP + TTP  (nucleus_0)
   Genes: LOC_Os10g41410.1 or LOC_Os12g36194.1 or LOC_Os05g51700.1 or LOC_Os07g30970.1

41. ATP dTDP phosphotransferase x0, EC 2.7.4.6
   ATP + dTDP <=> ADP + TTP  (peroxisome_0)
   Genes: LOC_Os10g41410.1 or LOC_Os12g36194.1 or LOC_Os05g51700.1 or LOC_Os07g30970.1

42. ATP:dTMP phosphotransferase, EC 2.7.4.12, 2.7.4.13, 2.7.4.9
   ATP + H+ + dTMP <=> ADP + dTDP  (mitochondria_0)
   Genes: LOC_Os07g44630.2

43. ATP dTDP phosphotransferase m0, EC 2.7.4.6
   ATP + dTDP <=> ADP + TTP  (mitochondria_0)
   Genes: LOC_Os10g41410.1 or LOC_Os12g36194.1 or LOC_Os05g51700.1 or LOC_Os07g30970.1

44. dTTP nucleotidohydrolase, EC 3.6.1.15, 3.6.1.39, 3.6.1.5
   H2O + TTP => Phosphate + H+ + dTDP  (Golgi_0)
   Genes: LOC_Os07g48430.1 or LOC_Os03g21120.1

45. dTDP phosphohydrolase g0, EC 3.6.1.5, 3.6.1.6
   H2O + dTDP => Phosphate + 2 H+ + dTMP  (Golgi_0)
   Genes: LOC_Os07g48430.1 or LOC_Os03g21120.1

46. 5,6-Dihydrouracil amidohydrolase, EC 3.5.2.2
   H2O + Hydrouracil => H+ + 3-Ureidopropanoate  (cytosol_0)
   Genes: LOC_Os01g59340.1

47. N-Carbamoyl-beta-alanine amidohydrolase, EC 3.5.1.6
   H2O + 2 H+ + 3-Ureidopropanoate => CO2 + NH3 + beta-Alanine  (cytosol_0)
   Genes: LOC_Os07g30170.1

48. 5,6-Dihydrouracil amidohydrolase, EC 3.5.2.2
   H2O + Hydrouracil => H+ + 3-Ureidopropanoate  (endoplasmic_Reticulum_0)
   Genes: LOC_Os01g59340.1

49. ATP dCDP phosphotransferase, EC 2.7.4.6
   ATP + dCDP <=> ADP + dCTP  (cytosol_0)
   Genes: LOC_Os10g41410.1 or LOC_Os12g36194.1 or LOC_Os05g51700.1 or LOC_Os07g30970.1

50. ATP dCDP phosphotransferase d0, EC 2.7.4.6
   ATP + dCDP <=> ADP + dCTP  (stroma_0)
   Genes: LOC_Os10g41410.1 or LOC_Os12g36194.1 or LOC_Os05g51700.1 or LOC_Os07g30970.1

51. ATP dCDP phosphotransferase m0, EC 2.7.4.6
   ATP + dCDP <=> ADP + dCTP  (mitochondria_0)
   Genes: LOC_Os10g41410.1 or LOC_Os12g36194.1 or LOC_Os05g51700.1 or LOC_Os07g30970.1

52. ATP dCDP phosphotransferase n0, EC 2.7.4.6
   ATP + dCDP <=> ADP + dCTP  (nucleus_0)
   Genes: LOC_Os10g41410.1 or LOC_Os12g36194.1 or LOC_Os05g51700.1 or LOC_Os07g30970.1

53. ATP dCDP phosphotransferase x0, EC 2.7.4.6
   ATP + dCDP <=> ADP + dCTP  (peroxisome_0)
   Genes: LOC_Os10g41410.1 or LOC_Os12g36194.1 or LOC_Os05g51700.1 or LOC_Os07g30970.1

54. ATP dUDP phosphotransferase, EC 2.7.4.6
   ATP + dUDP <=> ADP + dUTP  (cytosol_0)
   Genes: LOC_Os10g41410.1 or LOC_Os12g36194.1 or LOC_Os05g51700.1 or LOC_Os07g30970.1

55. dUTP nucleotidohydrolase, EC 3.6.1.19, 3.6.1.23
   H2O + dUTP => PPi + 2 H+ + dUMP  (cytosol_0)
   Genes: LOC_Os03g46640.1

56. ATP dUDP phosphotransferase d0, EC 2.7.4.6
   ATP + dUDP <=> ADP + dUTP  (stroma_0)
   Genes: LOC_Os10g41410.1 or LOC_Os12g36194.1 or LOC_Os05g51700.1 or LOC_Os07g30970.1

57. ATP dUDP phosphotransferase m0, EC 2.7.4.6
   ATP + dUDP <=> ADP + dUTP  (mitochondria_0)
   Genes: LOC_Os10g41410.1 or LOC_Os12g36194.1 or LOC_Os05g51700.1 or LOC_Os07g30970.1

58. ATP dUDP phosphotransferase n0, EC 2.7.4.6
   ATP + dUDP <=> ADP + dUTP  (nucleus_0)
   Genes: LOC_Os10g41410.1 or LOC_Os12g36194.1 or LOC_Os05g51700.1 or LOC_Os07g30970.1

59. ATP dUDP phosphotransferase x0, EC 2.7.4.6
   ATP + dUDP <=> ADP + dUTP  (peroxisome_0)
   Genes: LOC_Os10g41410.1 or LOC_Os12g36194.1 or LOC_Os05g51700.1 or LOC_Os07g30970.1

Genes: LOC_Os07g48430.1, LOC_Os03g21120.1, LOC_Os10g41410.1, LOC_Os12g36194.1, LOC_Os05g51700.1, LOC_Os07g30970.1, LOC_Os02g53790.1, LOC_Os06g10200.2, LOC_Os07g43170.1, LOC_Os03g44660.1, LOC_Os01g46570.1, LOC_Os01g43020.1, LOC_Os05g49770.1, LOC_Os12g36950.1, LOC_Os05g49460.1, LOC_Os05g49520.1, LOC_Os01g38970.1, LOC_Os02g47850.1, LOC_Os07g30170.1, LOC_Os01g72240.1, LOC_Os01g72250.1, LOC_Os05g38170.1, LOC_Os02g50350.1, LOC_Os08g15030.1, LOC_Os01g55974.1, LOC_Os01g54370.1, LOC_Os07g44630.2, LOC_Os03g46640.1, LOC_Os12g26060.1, LOC_Os11g29390.1, LOC_Os01g59340.1, LOC_Os08g44370.1, LOC_Os09g39440.1